A KEGG organism pathway
Organism: Diaphorobacter limosus (Prokaryotes > Bacteria > Betaproteobacteria > Diaphorobacter) (part 7 of 7)
Derived from the reference map by orthology, which does not show that the pathway is active here.

Further reactions:
  myo-Inositol 4-phosphate <=> myo-Inositol. myo-Inositol 4-phosphate + H2O <=> myo-Inositol + Orthophosphate (R01186, EC 3.1.3.25). Catalysed by myo-inositol-1(or 4)-monophosphatase: P4826_18025.
  4-Aminobutyraldehyde <=> 4-Aminobutanoate. 4-Aminobutyraldehyde + NADP+ + H2O <=> 4-Aminobutanoate + NADPH + H+ (R01986, EC 1.2.1.3). Catalysed by aldehyde dehydrogenase (NAD+): P4826_05330.
  4-Aminobutyraldehyde <=> 4-Aminobutanoate. 4-Aminobutyraldehyde + NAD+ + H2O <=> 4-Aminobutanoate + NADH + H+ (R02549, EC 1.2.1.3). Catalysed by aldehyde dehydrogenase (NAD+): P4826_05330.
  5-Hydroxy-N-formylkynurenine <=> 5-Hydroxykynurenine. 5-Hydroxy-N-formylkynurenine + H2O <=> 5-Hydroxykynurenine + Formate (R04911, EC 3.5.1.9). Catalysed by arylformamidase: kynB.
  3,4-Dihydroxymandelaldehyde <=> 3,4-Dihydroxyphenylethyleneglycol. 3,4-Dihydroxyphenylethyleneglycol + NAD+ <=> 3,4-Dihydroxymandelaldehyde + NADH + H+ (R04880, EC 1.1.1.1). Catalysed by S-(hydroxymethyl)glutathione dehydrogenase / alcohol dehydrogenase: P4826_02030; alcohol dehydrogenase, propanol-preferring: adhP, P4826_08745.
  Creatinine <=> Creatine. Creatinine + H2O <=> Creatine (R01884, EC 3.5.2.10). Catalysed by creatinine amidohydrolase: P4826_15270.
  L-Glutamate 5-semialdehyde <=> L-Glutamate. L-Glutamate 5-semialdehyde + NAD+ + H2O <=> L-Glutamate + NADH + H+ (R00245, EC 1.2.1.88). Catalysed by RHH-type transcriptional regulator, proline utilization regulon repressor / proline dehydrogenase / delta 1-pyrroline-5-carboxylate dehydrogenase: putA.
  Parapyruvate <=> Pyruvate. Parapyruvate <=> 2 Pyruvate (R00008, EC 4.1.3.17). Catalysed by 4-hydroxy-4-methyl-2-oxoglutarate aldolase: P4826_11580.
  sn-Glycerol 3-phosphate <=> Glycerone phosphate. sn-Glycerol 3-phosphate + NAD+ <=> Glycerone phosphate + NADH + H+ (R00842, EC 1.1.1.94). Catalysed by glycerol-3-phosphate dehydrogenase (NAD(P)+): P4826_08645.
  sn-Glycerol 3-phosphate <=> Glycerone phosphate. sn-Glycerol 3-phosphate + NADP+ <=> Glycerone phosphate + NADPH + H+ (R00844, EC 1.1.1.94). Catalysed by glycerol-3-phosphate dehydrogenase (NAD(P)+): P4826_08645.
  sn-Glycerol 3-phosphate <=> Glycerol. ATP + Glycerol <=> ADP + sn-Glycerol 3-phosphate (R00847, EC 2.7.1.30). Catalysed by glycerol kinase: glpK (P4826_14915).
  sn-Glycerol 3-phosphate <=> Glycerone phosphate. sn-Glycerol 3-phosphate + FAD <=> Glycerone phosphate + FADH2 (R00848, EC 1.1.5.3). Catalysed by glycerol-3-phosphate dehydrogenase: P4826_14925.
  sn-Glycerol 3-phosphate <=> 1-Acyl-sn-glycerol 3-phosphate. Acyl phosphate + sn-Glycerol 3-phosphate <=> 1-Acyl-sn-glycerol 3-phosphate + Orthophosphate (R12241, EC 2.3.1.275). Catalysed by acyl phosphate:glycerol-3-phosphate acyltransferase: plsY (P4826_01720).
  1-Organyl-2-lyso-sn-glycero-3-phosphocholine <=> 1-Radyl-2-acyl-sn-glycero-3-phosphocholine. 1-Radyl-2-acyl-sn-glycero-3-phosphocholine + H2O <=> 1-Organyl-2-lyso-sn-glycero-3-phosphocholine + Carboxylate (R07387, EC 3.1.1.4). Catalysed by phospholipase A1/A2: P4826_15095.
  1,2-Diacyl-sn-glycerol <=> Phosphatidate. ATP + 1,2-Diacyl-sn-glycerol <=> ADP + Phosphatidate (R02240, EC 2.7.1.107). Catalysed by diacylglycerol kinase (ATP): P4826_05280.
  CDP-diacylglycerol <=> Phosphatidylglycerophosphate. CDP-diacylglycerol + sn-Glycerol 3-phosphate <=> CMP + Phosphatidylglycerophosphate (R01801, EC 2.7.8.5). Catalysed by CDP-diacylglycerol---glycerol-3-phosphate 3-phosphatidyltransferase: pgsA (P4826_00740).
  Phosphatidylglycerophosphate <=> Phosphatidylglycerol. Phosphatidylglycerophosphate + H2O <=> Phosphatidylglycerol + Orthophosphate (R02029, EC 3.1.3.27). Catalysed by phosphatidylglycerophosphatase A: P4826_14760.
  Cardiolipin <=> Phosphatidylglycerol. 2 Phosphatidylglycerol <=> Cardiolipin + Glycerol (R07390, EC 2.7.8.-). Catalysed by cardiolipin synthase A/B: P4826_08950, clsB (P4826_17340).
  D-Glucose 6-phosphate <=> D-Fructose 6-phosphate (R00771, EC 5.3.1.9). Catalysed by glucose-6-phosphate isomerase: pgi.
  Glutathione <=> Cys-Gly. Glutathione + H2O <=> Cys-Gly + L-Glutamate (R00494, EC 3.4.19.13). Catalysed by gamma-glutamyltranspeptidase / glutathione hydrolase: P4826_06965, ggt (P4826_07260), P4826_14860.
  Cys-Gly <=> Glycine + L-Cysteine. Cys-Gly + H2O <=> L-Cysteine + Glycine (R00899, EC 3.4.11.1, 3.4.11.2). Catalysed by leucyl aminopeptidase: P4826_05840; aminopeptidase N: pepN (P4826_01675).
  Glutathione <=> (5-L-Glutamyl)-L-amino acid. Glutathione + L-Amino acid <=> Cys-Gly + (5-L-Glutamyl)-L-amino acid (R01262, EC 2.3.2.2). Catalysed by gamma-glutamyltranspeptidase / glutathione hydrolase: P4826_06965, ggt, P4826_14860.
  Glutathione <=> R-S-Glutathione. RX + Glutathione <=> Halide + R-S-Glutathione (R03522, EC 2.5.1.18). Catalysed by glutathione S-transferase: P4826_02710, P4826_09805, P4826_10260, P4826_11730, gstA (P4826_12740).
  R-S-Glutathione <=> R-S-Cysteinylglycine. R-S-Glutathione + H2O <=> R-S-Cysteinylglycine + L-Glutamate (R03916, EC 2.3.2.2). Catalysed by gamma-glutamyltranspeptidase / glutathione hydrolase: P4826_06965, ggt, P4826_14860.
  R-S-Cysteinylglycine <=> S-Substituted L-cysteine. R-S-Cysteinylglycine + H2O <=> S-Substituted L-cysteine + Glycine (R04951, EC 3.4.11.1, 3.4.11.2). Catalysed by leucyl aminopeptidase: P4826_05840; aminopeptidase N: pepN.
  Glutathione disulfide <=> Glutathione. 2 Glutathione + NADP+ <=> Glutathione disulfide + NADPH + H+ (R00115, EC 1.8.1.7). Catalysed by glutathione reductase (NADPH): gorA (P4826_01130).
  Glutathione <=> 5-Oxoproline + Cys-Gly. Glutathione <=> Cys-Gly + 5-Oxoproline (R11861, EC 4.3.2.7). Catalysed by glutathione-specific gamma-glutamylcyclotransferase: P4826_03430.
  Glutathione disulfide <=> Glutathione. Hydrogen peroxide + 2 Glutathione <=> Glutathione disulfide + 2 H2O (R00274, EC 1.11.1.9). Catalysed by glutathione peroxidase: P4826_02790.
  Glutathione disulfide <=> Glutathione. 2 Glutathione + ROOH <=> Glutathione disulfide + H2O + ROH (R12578, EC 1.11.1.27). Catalysed by glutaredoxin/glutathione-dependent peroxiredoxin: P4826_11290.
  Nitroalkane <=> Nitrite. Ethylnitronate + Oxygen + Reduced FMN <=> Acetaldehyde + Nitrite + FMN + H2O (R00025, EC 1.13.12.16). Catalysed by nitronate monooxygenase: P4826_01355, P4826_11680.
  Peptide <=> L-Proline. Peptide + H2O <=> L-Proline + Peptide (R00135, EC 3.4.11.5). Catalysed by proline iminopeptidase: P4826_09855.
  (R)-Malate <=> Pyruvate. (R)-Malate + NAD+ <=> Pyruvate + CO2 + NADH + H+ (R00215, EC 1.1.1.83). Catalysed by tartrate dehydrogenase/decarboxylase / D-malate dehydrogenase: P4826_01135, P4826_07305.
  4-Carboxy-4-hydroxy-2-oxoadipate <=> Oxaloacetate. 4-Carboxy-4-hydroxy-2-oxoadipate <=> Oxaloacetate + Pyruvate (R00350, EC 4.1.3.17). Catalysed by 4-hydroxy-4-methyl-2-oxoglutarate aldolase: P4826_11580.
  L-Asparagine <=> L-Aspartate. L-Asparagine + H2O <=> L-Aspartate + Ammonia (R00485, EC 3.5.1.1, 3.5.1.38). Catalysed by L-asparaginase: P4826_05580; glutamin-(asparagin-)ase: P4826_15180; L-asparaginase / beta-aspartyl-peptidase: P4826_13100.
  L-Asparagine <=> L-Aspartate. ATP + L-Aspartate + L-Glutamine + H2O <=> AMP + Diphosphate + L-Asparagine + L-Glutamate (R00578, EC 6.3.5.4). Catalysed by asparagine synthase (glutamine-hydrolysing): P4826_16200.
  ITP <=> IMP. ITP + H2O <=> IMP + Diphosphate (R00720, EC 3.6.1.66). Catalysed by XTP/dITP diphosphohydrolase: rdgB.
  ITP <=> IDP. ATP + IDP <=> ADP + ITP (R00722, EC 2.7.4.6). Catalysed by nucleoside-diphosphate kinase: ndk.
  Ethanol <=> Acetaldehyde. Ethanol + NAD+ <=> Acetaldehyde + NADH + H+ (R00754, EC 1.1.1.1). Catalysed by S-(hydroxymethyl)glutathione dehydrogenase / alcohol dehydrogenase: P4826_02030; alcohol dehydrogenase, propanol-preferring: adhP, P4826_08745.
  Dolichyl phosphate D-mannose <=> GDP-mannose + Dolichyl phosphate. GDP-mannose + Dolichyl phosphate <=> GDP + Dolichyl phosphate D-mannose (R01009, EC 2.4.1.83). Catalysed by dolichol-phosphate mannosyltransferase: P4826_16020.
  O-Acetyl-L-homoserine <=> L-Homocysteine. O-Acetyl-L-homoserine + Hydrogen sulfide <=> L-Homocysteine + Acetate (R01287, EC 2.5.1.49). Catalysed by O-acetylhomoserine (thiol)-lyase: P4826_05430, P4826_06525.
  Acyl-[acyl-carrier protein] <=> trans-2,3-Dehydroacyl-[acyl-carrier protein]. Acyl-[acyl-carrier protein] + NADP+ <=> trans-2,3-Dehydroacyl-[acyl-carrier protein] + NADPH + H+ (R01404, EC 1.3.1.10). Catalysed by enoyl-[acyl-carrier protein] reductase I: fabI.
  Cob(I)alamin <=> Cobamide coenzyme. ATP + Cob(I)alamin <=> Triphosphate + Cobamide coenzyme (R01492, EC 2.5.1.17). Catalysed by cob(I)alamin adenosyltransferase: P4826_12640; cob(I)alamin adenosyltransferase: cobO.
  Deoxycytidine <=> dCMP. dCMP + H2O <=> Deoxycytidine + Orthophosphate (R01664, EC 3.1.3.5). Catalysed by 5'-nucleotidase: P4826_16400; 5'/3'-nucleotidase: surE.
  Pyridoxal <=> Pyridoxamine. Pyridoxamine + H2O + Oxygen <=> Pyridoxal + Ammonia + Hydrogen peroxide (R01710, EC 1.4.3.5). Catalysed by pyridoxamine 5'-phosphate oxidase: pdxH.
  Pyridoxal <=> Pyridoxine. Pyridoxine + Oxygen <=> Pyridoxal + Hydrogen peroxide (R01711, EC 1.4.3.5). Catalysed by pyridoxamine 5'-phosphate oxidase: pdxH.
  (R)-S-Lactoylglutathione <=> (R)-Lactate. (R)-S-Lactoylglutathione + H2O <=> Glutathione + (R)-Lactate (R01736, EC 3.1.2.6). Catalysed by hydroxyacylglutathione hydrolase: gloB (P4826_05370), P4826_11595.
  2-Keto-D-gluconic acid <=> D-Gluconic acid. D-Gluconic acid + NADP+ <=> 2-Keto-D-gluconic acid + NADPH + H+ (R01739, EC 1.1.1.215). Catalysed by glyoxylate/hydroxypyruvate/2-ketogluconate reductase: P4826_01870.
  O-Acetyl-L-homoserine <=> L-Homoserine. Acetyl-CoA + L-Homoserine <=> CoA + O-Acetyl-L-homoserine (R01776, EC 2.3.1.31). Catalysed by homoserine O-acetyltransferase/O-succinyltransferase: P4826_13215.
  O-Acetyl-L-homoserine <=> L-Homocysteine. O-Acetyl-L-homoserine + Thiosulfate + Thioredoxin + H+ <=> L-Homocysteine + Sulfite + Thioredoxin disulfide + Acetate (R02026). Catalysed by O-acetylhomoserine (thiol)-lyase: P4826_05430, P4826_06525.
  Imidazole-4-acetaldehyde <=> Imidazole-4-acetate. Imidazole-4-acetaldehyde + NAD+ + H2O <=> Imidazole-4-acetate + NADH + H+ (R04065, EC 1.2.1.3). Catalysed by aldehyde dehydrogenase (NAD+): P4826_05330.
  Arachidonate <=> Phosphatidylcholine. Phosphatidylcholine + H2O <=> 1-Acyl-sn-glycero-3-phosphocholine + Arachidonate (R01317, EC 3.1.1.4). Catalysed by phospholipase A1/A2: P4826_15095.
  Nicotinamide-beta-riboside <=> Nicotinamide D-ribonucleotide. Nicotinamide D-ribonucleotide + H2O <=> Nicotinamide-beta-riboside + Orthophosphate (R02323, EC 3.1.3.5). Catalysed by 5'-nucleotidase: P4826_16400; 5'/3'-nucleotidase: surE.
  Nicotinamide D-ribonucleotide <=> NAD+. ATP + Nicotinamide D-ribonucleotide <=> Diphosphate + NAD+ (R00137, EC 2.7.7.1). Catalysed by bifunctional NMN adenylyltransferase/nudix hydrolase: P4826_08550.
  Nicotinamide D-ribonucleotide <=> Nicotinate D-ribonucleotide. Nicotinamide D-ribonucleotide + H2O <=> Nicotinate D-ribonucleotide + Ammonia (R02322, EC 3.5.1.42). Catalysed by nicotinamide-nucleotide amidase: P4826_14755.
  Deoxyuridine <=> dUMP. dUMP + H2O <=> Deoxyuridine + Orthophosphate (R02102, EC 3.1.3.5). Catalysed by 5'-nucleotidase: P4826_16400; 5'/3'-nucleotidase: surE.
  (R)-Lactaldehyde <=> Methylglyoxal. (R)-Lactaldehyde + NAD+ <=> Methylglyoxal + NADH + H+ (R02527, EC 1.1.1.79). Catalysed by glyoxylate/hydroxypyruvate reductase: P4826_09770.
  (R)-S-Lactoylglutathione <=> Methylglyoxal. (R)-S-Lactoylglutathione <=> Glutathione + Methylglyoxal (R02530, EC 4.4.1.5). Catalysed by lactoylglutathione lyase: gloA (P4826_03440), P4826_04090.
  beta-D-Fructose 6-phosphate <=> alpha-D-Glucose 6-phosphate. alpha-D-Glucose 6-phosphate <=> beta-D-Fructose 6-phosphate (R02740, EC 5.3.1.9). Catalysed by glucose-6-phosphate isomerase: pgi.
  3-Oxoacyl-[acyl-carrier protein] <=> (3R)-3-Hydroxyacyl-[acyl-carrier protein]. (3R)-3-Hydroxyacyl-[acyl-carrier protein] + NADP+ <=> 3-Oxoacyl-[acyl-carrier protein] + NADPH + H+ (R02767, EC 1.1.1.100). Catalysed by 3-oxoacyl-[acyl-carrier protein] reductase: P4826_07960, P4826_14160, fabG.
  (3R)-3-Hydroxyacyl-[acyl-carrier protein] <=> trans-2,3-Dehydroacyl-[acyl-carrier protein]. (3R)-3-Hydroxyacyl-[acyl-carrier protein] <=> trans-2,3-Dehydroacyl-[acyl-carrier protein] + H2O (R10208, EC 4.2.1.59). Catalysed by 3-hydroxyacyl-[acyl-carrier protein] dehydratase / trans-2-decenoyl-[acyl-carrier protein] isomerase: fabA; 3-hydroxyacyl-[acyl-carrier-protein] dehydratase: fabZ.
  UDP-N-acetylmuramoyl-L-alanine <=> UDP-N-acetylmuramoyl-L-alanyl-D-glutamate. ATP + UDP-N-acetylmuramoyl-L-alanine + D-Glutamate <=> ADP + Orthophosphate + UDP-N-acetylmuramoyl-L-alanyl-D-glutamate (R02783, EC 6.3.2.9). Catalysed by UDP-N-acetylmuramoylalanine--D-glutamate ligase: murD (P4826_09410).
  UDP-N-acetylmuramoyl-L-alanyl-gamma-D-glutamyl-L-lysine <=> UDPMurNAc(oyl-L-Ala-D-gamma-Glu-L-Lys-D-Ala-D-Ala). ATP + UDP-N-acetylmuramoyl-L-alanyl-gamma-D-glutamyl-L-lysine + D-Alanyl-D-alanine <=> ADP + Orthophosphate + UDPMurNAc(oyl-L-Ala-D-gamma-Glu-L-Lys-D-Ala-D-Ala) (R04573, EC 6.3.2.10). Catalysed by UDP-N-acetylmuramoyl-tripeptide--D-alanyl-D-alanine ligase: murF.
  UDPMurNAc(oyl-L-Ala-D-gamma-Glu-L-Lys-D-Ala-D-Ala) <=> MurAc(oyl-L-Ala-D-gamma-Glu-L-Lys-D-Ala-D-Ala)-diphospho-undecaprenol. UDPMurNAc(oyl-L-Ala-D-gamma-Glu-L-Lys-D-Ala-D-Ala) + di-trans,poly-cis-Undecaprenyl phosphate <=> UMP + MurAc(oyl-L-Ala-D-gamma-Glu-L-Lys-D-Ala-D-Ala)-diphospho-undecaprenol (R05629, EC 2.7.8.13). Catalysed by phospho-N-acetylmuramoyl-pentapeptide-transferase: mraY.
  MurAc(oyl-L-Ala-D-gamma-Glu-L-Lys-D-Ala-D-Ala)-diphospho-undecaprenol <=> Undecaprenyl-diphospho-N-acetylmuramoyl-(N-acetylglucosamine)-L-alanyl-gamma-D-glutamyl-L-lysyl-D-alanyl-D-alanine. MurAc(oyl-L-Ala-D-gamma-Glu-L-Lys-D-Ala-D-Ala)-diphospho-undecaprenol + UDP-N-acetyl-alpha-D-glucosamine <=> Undecaprenyl-diphospho-N-acetylmuramoyl-(N-acetylglucosamine)-L-alanyl-gamma-D-glutamyl-L-lysyl-D-alanyl-D-alanine + UDP (R05662, EC 2.4.1.227). Catalysed by UDP-N-acetylglucosamine--N-acetylmuramyl-(pentapeptide) pyrophosphoryl-undecaprenol N-acetylglucosamine transferase: murG.
  XTP <=> Xanthosine 5'-phosphate. XTP + H2O <=> Xanthosine 5'-phosphate + Diphosphate (R02720, EC 3.6.1.66). Catalysed by XTP/dITP diphosphohydrolase: rdgB.
  Pantetheine <=> Pantetheine 4'-phosphate. ATP + Pantetheine <=> ADP + Pantetheine 4'-phosphate (R02971, EC 2.7.1.33). Catalysed by type III pantothenate kinase: P4826_15690.
  UDP-N-acetylmuramoyl-L-alanine <=> UDP-N-acetylmuramate. ATP + UDP-N-acetylmuramate + L-Alanine <=> ADP + Orthophosphate + UDP-N-acetylmuramoyl-L-alanine (R03193, EC 6.3.2.8). Catalysed by UDP-N-acetylmuramate--alanine ligase: murC (P4826_09395).
  4-Trimethylammoniobutanal <=> 4-Trimethylammoniobutanoate. 4-Trimethylammoniobutanal + NAD+ + H2O <=> 4-Trimethylammoniobutanoate + NADH + H+ (R03283, EC 1.2.1.3). Catalysed by aldehyde dehydrogenase (NAD+): P4826_05330.
  2-Carboxy-2,5-dihydro-5-oxofuran-2-acetate <=> 3-Carboxy-cis,cis-muconate (R03307, EC 5.5.1.2). Catalysed by 3-carboxy-cis,cis-muconate cycloisomerase: pcaB (P4826_00935), pcaB (P4826_18865).
  2-Carboxy-2,5-dihydro-5-oxofuran-2-acetate <=> 2-Oxo-2,3-dihydrofuran-5-acetate. 2-Carboxy-2,5-dihydro-5-oxofuran-2-acetate <=> 2-Oxo-2,3-dihydrofuran-5-acetate + CO2 (R03470, EC 4.1.1.44). Catalysed by 4-carboxymuconolactone decarboxylase: P4826_09535.
  3'-AMP <=> Adenosine. 3'-AMP + H2O <=> Adenosine + Orthophosphate (R01562, EC 3.1.3.6). Catalysed by 5'/3'-nucleotidase: surE.
  3'-UMP <=> Uridine. 3'-UMP + H2O <=> Uridine + Orthophosphate (R01877, EC 3.1.3.6). Catalysed by 5'/3'-nucleotidase: surE.
  Carbamate <=> Carbamoyl phosphate. ATP + Carbamate <=> ADP + Carbamoyl phosphate (R01395, EC 6.3.5.5). Catalysed by carbamoyl-phosphate synthase large subunit: carB; carbamoyl-phosphate synthase small subunit: carA.
  L-Selenocysteine <=> L-Alanine + Hydrogen selenide. L-Selenocysteine + Reduced acceptor <=> Hydrogen selenide + L-Alanine + Acceptor (R03599, EC 4.4.1.16). Catalysed by cysteine desulfurase / selenocysteine lyase: P4826_01175.
  Hydrogen selenide <=> Selenophosphoric acid. ATP + Hydrogen selenide + H2O <=> AMP + Selenophosphoric acid + Orthophosphate (R03595, EC 2.7.9.3). Catalysed by selenide, water dikinase: selD (P4826_08275).
  Selenophosphoric acid <=> L-Selenocysteinyl-tRNA(Sec). L-Seryl-tRNA(Sec) + Selenophosphoric acid <=> L-Selenocysteinyl-tRNA(Sec) + Orthophosphate (R08219, EC 2.9.1.1). Catalysed by L-seryl-tRNA(Ser) seleniumtransferase: selA (P4826_13540).
  Linoleate <=> Phosphatidylcholine. Phosphatidylcholine + H2O <=> 1-Acyl-sn-glycero-3-phosphocholine + Linoleate (R07064, EC 3.1.1.4). Catalysed by phospholipase A1/A2: P4826_15095.
  Glutaminyl-tRNA <=> L-Glutamine. ATP + L-Glutamine + tRNA(Gln) <=> AMP + Diphosphate + Glutaminyl-tRNA (R03652, EC 6.1.1.18). Catalysed by glutaminyl-tRNA synthetase: P4826_01975, P4826_02540.
  Glutaminyl-tRNA <=> L-Glutamyl-tRNA(Gln). Glutaminyl-tRNA + L-Glutamate + Orthophosphate + ADP <=> L-Glutamyl-tRNA(Gln) + L-Glutamine + ATP + H2O (R03905, EC 6.3.5.7). Catalysed by aspartyl-tRNA(Asn)/glutamyl-tRNA(Gln) amidotransferase subunit A: P4826_01515, gatA (P4826_11500), P4826_17370; aspartyl-tRNA(Asn)/glutamyl-tRNA(Gln) amidotransferase subunit B: gatB (P4826_11505); aspartyl-tRNA(Asn)/glutamyl-tRNA(Gln) amidotransferase subunit C: gatC (P4826_11495).
  3'-CMP <=> Cytidine. 3'-CMP + H2O <=> Cytidine + Orthophosphate (R02370, EC 3.1.3.6). Catalysed by 5'/3'-nucleotidase: surE.
  3-Hydroxyisovaleryl-CoA <=> 3-Methylcrotonyl-CoA. 3-Hydroxyisovaleryl-CoA <=> 3-Methylcrotonyl-CoA + H2O (R04137, EC 4.2.1.17). Catalysed by enoyl-CoA hydratase: P4826_09125.
  (2S,3S)-3-Hydroxy-2-methylbutanoyl-CoA <=> 2-Methylbut-2-enoyl-CoA. (2S,3S)-3-Hydroxy-2-methylbutanoyl-CoA <=> 2-Methylbut-2-enoyl-CoA + H2O (R04204, EC 4.2.1.17). Catalysed by enoyl-CoA hydratase: P4826_09125.
  2-Methylbut-2-enoyl-CoA <=> (S)-2-Methylbutanoyl-CoA. (S)-2-Methylbutanoyl-CoA + Acceptor <=> 2-Methylbut-2-enoyl-CoA + Reduced acceptor (R03172, EC 1.3.8.1, 1.3.8.7). Catalysed by butyryl-CoA dehydrogenase: P4826_09945; acyl-CoA dehydrogenase: P4826_09370, P4826_11545, P4826_12250, P4826_12475, P4826_12570, P4826_18260.
  3-(3-Hydroxyphenyl)propanoic acid <=> 3-(2,3-Dihydroxyphenyl)propanoate. 3-(3-Hydroxyphenyl)propanoic acid + Oxygen + NADH + H+ <=> 3-(2,3-Dihydroxyphenyl)propanoate + H2O + NAD+ (R06786, EC 1.14.13.127). Catalysed by 3-(3-hydroxy-phenyl)propionate hydroxylase: P4826_05210.
  5-Hydroxyindoleacetaldehyde <=> 5-Hydroxyindoleacetate. 5-Hydroxyindoleacetaldehyde + NAD+ + H2O <=> 5-Hydroxyindoleacetate + H+ + NADH (R04903, EC 1.2.1.3). Catalysed by aldehyde dehydrogenase (NAD+): P4826_05330.
  L-Selenocystathionine <=> Selenohomocysteine. L-Selenocystathionine + H2O <=> Selenohomocysteine + Ammonia + Pyruvate (R04941, EC 4.4.1.13). Catalysed by cysteine-S-conjugate beta-lyase: P4826_05385.
  Selenohomocysteine <=> L-Selenomethionine. Selenohomocysteine + 5-Methyltetrahydropteroyltri-L-glutamate <=> L-Selenomethionine + Tetrahydropteroyltri-L-glutamate (R09365, EC 2.1.1.13, 2.1.1.14). Catalysed by 5-methyltetrahydrofolate--homocysteine methyltransferase: metH, P4826_12485; 5-methyltetrahydropteroyltriglutamate--homocysteine methyltransferase: metE.
  L-Selenomethionine <=> Selenomethionyl-tRNA(Met). ATP + L-Selenomethionine + tRNA(Met) <=> AMP + Diphosphate + Selenomethionyl-tRNA(Met) (R04773, EC 6.1.1.10). Catalysed by methionyl-tRNA synthetase: metG (P4826_08365).
  Guanosine 3'-phosphate <=> Guanosine. Guanosine 3'-phosphate + H2O <=> Guanosine + Orthophosphate (R02148, EC 3.1.3.6). Catalysed by 5'/3'-nucleotidase: surE.
  trans-3-Chloroacrylic acid <=> trans-3-Chloroallyl aldehyde. trans-3-Chloroallyl aldehyde + H2O <=> trans-3-Chloroacrylic acid + 2 H+ (R05237, EC 1.2.1.3). Catalysed by aldehyde dehydrogenase (NAD+): P4826_05330.
  trans-3-Chloroallyl aldehyde <=> trans-3-Chloro-2-propene-1-ol. trans-3-Chloro-2-propene-1-ol + NAD+ <=> trans-3-Chloroallyl aldehyde + NADH + H+ (R05233, EC 1.1.1.1). Catalysed by S-(hydroxymethyl)glutathione dehydrogenase / alcohol dehydrogenase: P4826_02030; alcohol dehydrogenase, propanol-preferring: adhP, P4826_08745.
  cis-3-Chloroacrylic acid <=> cis-3-Chloroallyl aldehyde. cis-3-Chloroallyl aldehyde + H2O <=> cis-3-Chloroacrylic acid + 2 H+ (R05238, EC 1.2.1.3). Catalysed by aldehyde dehydrogenase (NAD+): P4826_05330.
  cis-3-Chloroallyl aldehyde <=> cis-3-Chloro-2-propene-1-ol. cis-3-Chloro-2-propene-1-ol + NAD+ <=> cis-3-Chloroallyl aldehyde + NADH + H+ (R05234, EC 1.1.1.1). Catalysed by S-(hydroxymethyl)glutathione dehydrogenase / alcohol dehydrogenase: P4826_02030; alcohol dehydrogenase, propanol-preferring: adhP, P4826_08745.
  Chloroacetic acid <=> Chloroacetaldehyde. Chloroacetaldehyde + NAD+ + H2O <=> Chloroacetic acid + NADH + H+ (R05286, EC 1.2.1.3). Catalysed by aldehyde dehydrogenase (NAD+): P4826_05330.
  Chloroacetic acid <=> Glycolate. Chloroacetic acid + H2O <=> Glycolate + Hydrochloric acid (R05287, EC 3.8.1.2). Catalysed by 2-haloacid dehalogenase: P4826_03815.
  Adipyl-CoA <=> 5-Carboxy-2-pentenoyl-CoA. Adipyl-CoA + FAD <=> 5-Carboxy-2-pentenoyl-CoA + FADH2 (R06943, EC 1.3.99.-). Catalysed by acyl-CoA dehydrogenase: P4826_12010.
  cis-2-Chloro-4-carboxymethylenebut-2-en-1,4-olide <=> 2-Chloromaleylacetate. cis-2-Chloro-4-carboxymethylenebut-2-en-1,4-olide + H2O <=> 2-Chloromaleylacetate (R05511, EC 3.1.1.45). Catalysed by carboxymethylenebutenolidase: P4826_18770.
  (R,R)-Tartaric acid <=> 2-Hydroxy-3-oxosuccinate. (R,R)-Tartaric acid + NAD+ <=> 2-Hydroxy-3-oxosuccinate + NADH + H+ (R06180, EC 1.1.1.93). Catalysed by tartrate dehydrogenase/decarboxylase / D-malate dehydrogenase: P4826_01135, P4826_07305.
  1-(1-Alkenyl)-sn-glycero-3-phosphoethanolamine <=> O-1-Alk-1-enyl-2-acyl-sn-glycero-3-phosphoethanolamine. O-1-Alk-1-enyl-2-acyl-sn-glycero-3-phosphoethanolamine + H2O <=> 1-(1-Alkenyl)-sn-glycero-3-phosphoethanolamine + Carboxylate (R07379, EC 3.1.1.4). Catalysed by phospholipase A1/A2: P4826_15095.
  (R)-Lipoate <=> Lipoyl-AMP. ATP + (R)-Lipoate <=> Diphosphate + Lipoyl-AMP (R07770, EC 6.3.1.20). Catalysed by lipoate---protein ligase: P4826_11395.
  4-Fluoromuconolactone <=> 2-Maleylacetate. 4-Fluoromuconolactone + H2O <=> 2-Maleylacetate + Hydrofluoric acid (R08121, EC 3.1.1.45). Catalysed by carboxymethylenebutenolidase: P4826_18770.
  (S)-2-Aminobutanoate <=> 2-Oxobutanoate. (S)-2-Aminobutanoate + 2-Oxoglutarate <=> 2-Oxobutanoate + L-Glutamate (R10991, EC 2.6.1.42). Catalysed by branched-chain amino acid aminotransferase: P4826_11705.
  (S)-2-Aminobutanoate <=> gamma-L-Glutamyl-L-2-aminobutyrate. ATP + L-Glutamate + (S)-2-Aminobutanoate <=> ADP + Orthophosphate + gamma-L-Glutamyl-L-2-aminobutyrate (R10993, EC 6.3.2.2). Catalysed by glutamate---cysteine ligase: gshA.
  gamma-L-Glutamyl-L-2-aminobutyrate <=> Ophthalmate. ATP + gamma-L-Glutamyl-L-2-aminobutyrate + Glycine <=> ADP + Orthophosphate + Ophthalmate (R10994, EC 6.3.2.3). Catalysed by glutathione synthase: gshB.
  (R)-Lipoate <=> Enzyme N6-(lipoyl)lysine. ATP + (R)-Lipoate + [Lipoyl-carrier protein]-L-lysine <=> Protein N6-(lipoyl)lysine + AMP + Diphosphate (R11143, EC 6.3.1.20). Catalysed by lipoate---protein ligase: P4826_11395.
  H. pylori KDO2-lipid IVA <=> Stearoyl-KDO2-lipid IVA. Octadecanoyl-[acyl-carrier protein] + H. pylori KDO2-lipid IVA <=> Stearoyl-KDO2-lipid IVA + Acyl-carrier protein (R12193, EC 2.3.1.-). Catalysed by Kdo2-lipid IVA lauroyltransferase/acyltransferase: P4826_08535, P4826_08540.
  Acyl-[acyl-carrier protein] <=> Acyl phosphate. Acyl-[acyl-carrier protein] + Orthophosphate <=> Acyl phosphate + Acyl-carrier protein (R12240, EC 2.3.1.274). Catalysed by phosphate acyltransferase: plsX (P4826_18970).
  (R)-Lipoate <=> Lipoylprotein. ATP + (R)-Lipoate + Glycine cleavage system H <=> Lipoylprotein + AMP + Diphosphate (R12433, EC 6.3.1.20). Catalysed by lipoate---protein ligase: P4826_11395.
  Dihydrolipoate <=> Dihydrolipoyl-AMP. ATP + Dihydrolipoate <=> Dihydrolipoyl-AMP + Diphosphate (R12434). Catalysed by lipoate---protein ligase: P4826_11395.
  Acyl-[acyl-carrier protein] + Malonyl-[acyl-carrier protein] <=> 3-Oxoacyl-[acyl-carrier protein] + CO2 + Acyl-carrier protein (R02768, EC 2.3.1.179, 2.3.1.41). Catalysed by 3-oxoacyl-[acyl-carrier-protein] synthase I: fabB; 3-oxoacyl-[acyl-carrier-protein] synthase II: fabF.

Other genes on the map:
  P4826_00800: cbb3-type cytochrome c oxidase subunit I [K00404; EC 7.1.1.9]
  ccoN (P4826_18320): (GenBank) cytochrome-c oxidase, cbb3-type subunit I [K00404; EC 7.1.1.9]
  P4826_00795: cbb3-type cytochrome c oxidase subunit II [K00405]
  ccoO (P4826_18325): (GenBank) cytochrome-c oxidase, cbb3-type subunit II [K00405]
  ccoP (P4826_18335): (GenBank) cytochrome-c oxidase, cbb3-type subunit III [K00406]
  P4826_18330: cbb3-type cytochrome c oxidase subunit 3 [K00407]
  petA (P4826_16835): (GenBank) ubiquinol-cytochrome c reductase iron-sulfur subunit [K00411; EC 7.1.1.8]
  P4826_16840: cytochrome bc complex cytochrome b subunit [K00412]
  P4826_16845: cytochrome c1 [K00413]
  atpB (P4826_11235): (GenBank) F0F1 ATP synthase subunit A [K02108]
  P4826_11225: F0F1 ATP synthase subunit B [K02109]
  atpE (P4826_11230): (GenBank) F0F1 ATP synthase subunit C [K02110]
  atpA (P4826_11215): (GenBank) F0F1 ATP synthase subunit alpha [K02111; EC 7.1.2.2, 7.2.2.1]
  atpD (P4826_11205): (GenBank) F0F1 ATP synthase subunit beta [K02112; EC 7.1.2.2, 7.2.2.1]
  P4826_11220: F0F1 ATP synthase subunit delta [K02113]
  P4826_11200: F0F1 ATP synthase subunit epsilon [K02114]
  atpG (P4826_11210): (GenBank) F0F1 ATP synthase subunit gamma [K02115]
  P4826_08800: cytochrome c oxidase assembly protein [K02258]
  P4826_07810: cbb3-type cytochrome c oxidase subunit I [K02274; EC 7.1.1.9]
  P4826_07835: cbb3-type cytochrome c oxidase subunit I [K02274; EC 7.1.1.9]
  ctaD (P4826_08810): (GenBank) cytochrome c oxidase subunit I [K02274; EC 7.1.1.9]
  P4826_07805: cytochrome C oxidase subunit II [K02275; EC 7.1.1.9]
  coxB (P4826_08815): (GenBank) cytochrome c oxidase subunit II [K02275; EC 7.1.1.9]
  P4826_08790: cytochrome c oxidase subunit 3 [K02276; EC 7.1.1.9]
  P4826_02230: 2Fe-2S iron-sulfur cluster binding domain-containing protein [K02639]
  P4826_11690: O-antigen ligase family protein [K02847; EC 2.4.99.26]
  P4826_09430: penicillin-binding protein 2 [K03587; EC 3.4.16.4]
  mtgA (P4826_09305): (GenBank) monofunctional biosynthetic peptidoglycan transglycosylase [K03814; EC 2.4.99.28]
  P4826_04245: transglycosylase domain-containing protein [K05366; EC 2.4.99.28, 3.4.16.4]
  P4826_08485: penicillin-binding protein 1A [K05366; EC 2.4.99.28, 3.4.16.4]
  pbpC (P4826_18830): (GenBank) penicillin-binding protein 1C [K05367; EC 2.4.99.28]
  mrdA (P4826_11475): (GenBank) penicillin-binding protein 2 [K05515; EC 3.4.16.4]
  P4826_11370: D-alanyl-D-alanine carboxypeptidase family protein [K07258; EC 3.4.16.4]
  dacB (P4826_14450): (GenBank) D-alanyl-D-alanine carboxypeptidase/D-alanyl-D-alanine-endopeptidase [K07259; EC 3.4.16.4, 3.4.21.-]
  P4826_09900: cytochrome C [K08738]
  P4826_18215: c-type cytochrome [K08738]
  P4826_07460: SCP2 sterol-binding domain-containing protein [K24843]

Name of this pathway: Metabolic pathways - Diaphorobacter limosus
KEGG pathway dls01100

Modules complete in this genome:
  Lysine biosynthesis, DAP dehydrogenase pathway, aspartate => lysine (M00526)
  Valine/isoleucine biosynthesis, pyruvate => valine / 2-oxobutanoate => isoleucine (M00019)
  Serine biosynthesis, glycerate-3P => serine (M00020)
  Cysteine biosynthesis, serine => cysteine (M00021)
  Shikimate pathway, phosphoenolpyruvate + erythrose-4P => chorismate (M00022)
  Tryptophan biosynthesis, chorismate => tryptophan (M00023)
  Phenylalanine biosynthesis, chorismate => phenylpyruvate => phenylalanine (M00024)
  Tyrosine biosynthesis, chorismate => HPP => tyrosine (M00025)
  Riboflavin biosynthesis, plants and bacteria, GTP => riboflavin/FMN/FAD (M00125)
  Tetrahydrofolate biosynthesis, GTP => THF (M00126)
  Histidine biosynthesis, PRPP => histidine (M00026)
  Ornithine biosynthesis, glutamate => ornithine (M00028)
  De novo purine biosynthesis, PRPP + glutamine => IMP (M00048)
  Adenine ribonucleotide biosynthesis, IMP => ADP,ATP (M00049)
  Guanine ribonucleotide biosynthesis, IMP => GDP,GTP (M00050)
  Pyrimidine ribonucleotide biosynthesis, UMP => UDP/UTP,CDP/CTP (M00052)
  Cytochrome c oxidase, cbb3-type (M00156)
  Deoxyribonucleotide biosynthesis, ADP/GDP/CDP/UDP => dATP/dGTP/dCTP/dUTP (M00053)
  Leucine degradation, leucine => acetoacetate + acetyl-CoA (M00036)
  beta-Oxidation, acyl-CoA synthesis (M00086)
  CMP-KDO biosynthesis, ribulose-5P => CMP-KDO (M00063)
  Histidine degradation, histidine => N-formiminoglutamate => glutamate (M00045)
  NADH:quinone oxidoreductase, prokaryotes (M00144)
  Succinate dehydrogenase, prokaryotes (M00149)
  Citrate cycle, first carbon oxidation, oxaloacetate => 2-oxoglutarate (M00010)
  Citrate cycle, second carbon oxidation, 2-oxoglutarate => oxaloacetate (M00011)
  Glyoxylate cycle (M00012)
  Glycolysis, core module involving three-carbon compounds (M00002)
  Gluconeogenesis, oxaloacetate => fructose-6P (M00003)
  PRPP biosynthesis, ribose-5P => PRPP (M00005)
  Glutathione biosynthesis, glutamate => glutathione (M00118)
  Pentose phosphate pathway, non-oxidative phase, fructose-6P => ribose-5P (M00007)
  Citrate cycle (TCA cycle, Krebs cycle) (M00009)
  Proline biosynthesis, glutamate => proline (M00015)
  Lysine biosynthesis, succinyl-DAP pathway, aspartate => lysine (M00016)
  Threonine biosynthesis, aspartate => homoserine => threonine (M00018)
  Coenzyme A biosynthesis, pantothenate => CoA (M00120)
  Heme biosynthesis, plants and bacteria, glutamate => heme (M00121)
  Cobalamin biosynthesis, cobyrinate a,c-diamide => cobalamin (M00122)
  Cytochrome bc1 complex respiratory unit (M00151)
  Cytochrome c oxidase, prokaryotes (M00155)
  Glycine cleavage system (M00621)
  Sulfur oxidation, SOX system, thiosulfate => sulfate (M00595)
  Isoleucine biosynthesis, threonine => 2-oxobutanoate => isoleucine (M00570)
  F-type ATPase, prokaryotes and chloroplasts (M00157)
  Leucine biosynthesis, 2-oxoisovalerate => 2-oxoisocaproate (M00432)
  Fatty acid biosynthesis, initiation (M00082)
  Fatty acid biosynthesis, elongation (M00083)
  CAM (Crassulacean acid metabolism), dark (M00168)
  Pyruvate oxidation, pyruvate => acetyl-CoA (M00307)
  beta-Oxidation (M00087)
  Phosphatidylethanolamine (PE) biosynthesis, PA => PS => PE (M00093)
  Arginine biosynthesis, ornithine => arginine (M00844)
  dTDP-L-Rha biosynthesis, Glc-1P => dTDP-L-Rha (M00793)
  Lipoic acid biosynthesis, plants and bacteria, octanoyl-ACP => dihydrolipoyl-E2/H (M00881)
  Molybdenum cofactor biosynthesis, GTP => molybdenum cofactor (M00880)
  Pyrimidine deoxyribonucleotide biosynthesis, UDP => dTTP (M00938)
  Proline degradation, proline => glutamate (M00970)
  Guanine ribonucleotide degradation, GMP => Urate (M00959)
  UDP-GlcNAc biosynthesis, prokaryotes, Fru-6P => UDP-GlcNAc (M00909)
  Adenine ribonucleotide degradation, AMP => Urate (M00958)
  UDP-MurNAc biosynthesis, Fru-6P => UDP-MurNAc (M00995)
  UDP-GlcA/GalA biosynthesis, UDP-Glc => UDP-GlcA => UDP-GalA (M00999)
  UDP-ManNAcA biosynthesis, UDP-GlcNAc => UDP-ManNAcA (M01014)
  UDP-MurNAc biosynthesis, anhMurNAc => UDP-MurNAc (M00996)
  Sulfide oxidation, sulfide => sulfur (M00985)
  Methylcitrate cycle (M00982)
  GDP-Man biosynthesis, Fru-6P => GDP-Man (M01000)
